even iso-branched-chain fatty acid biosynthesis in an organism or community that the file does not name
Subsystem of MAG9 (Sahak212/metabolic_models), a genome-scale metabolic model of an organism or community that the file does not name. It holds 53 reactions and 7 genes.

1. L-Leucine:2-oxoglutarate aminotransferase (rxn00806_c0), EC 2.6.1.42
   2-Oxoglutarate + L-Leucine <-> L-Glutamate + 4MOP  (cytosol)
   Genes: contig_422_pilon_pilon_126477_127319
   KEGG R01090; MetaNetX MNXR96229

2. L-Valine:2-oxoglutarate aminotransferase (rxn00903_c0), EC 2.6.1.42
   2-Oxoglutarate + L-Valine <-> L-Glutamate + 3-Methyl-2-oxobutanoate  (cytosol)
   Genes: contig_422_pilon_pilon_126477_127319
   KEGG R01214; MetaNetX MNXR96230

3. L-Isoleucine:2-oxoglutarate aminotransferase (rxn01575_c0), EC 2.6.1.42
   2-Oxoglutarate + L-Isoleucine <-> L-Glutamate + 3MOP  (cytosol)
   Genes: contig_422_pilon_pilon_126477_127319
   KEGG R02199; MetaNetX MNXR96228

4. Butyryl-[acyl-carrier protein]:malonyl-CoA C-acyltransferase(decarboxylating, oxoacyl- and enoyl-reducing) (rxn05322_c0), EC 1.3.1.9
   H+ + NADH + But-2-enoyl-[acyl-carrier protein] -> NAD + Butyryl-ACP  (cytosol)
   Genes: contig_201_pilon_pilon_773542_772019 or contig_201_pilon_pilon_734694_735593
   KEGG R04429; MetaNetX MNXR108883

5. butyryl-[acyl-carrier protein]:malonyl-[acyl-carrier-protein] C-acyltransferase (decarboxylating) (rxn05346_c0), EC 2.3.1.179, 2.3.1.41
   H+ + Butyryl-ACP + Malonyl-acyl-carrierprotein- -> CO2 + 3-Oxohexanoyl-[acp] + ACP  (cytosol)
   Genes: contig_201_pilon_pilon_773542_772019 or contig_201_pilon_pilon_737302_738534 or contig_201_pilon_pilon_733702_734673
   KEGG R04952; MetaNetX MNXR109245

6. (3R)-3-Hydroxyhexanoyl-[acyl-carrier-protein]:NADP+ oxidoreductase (rxn05337_c0), EC 2.3.1.86
   NADP + D-3-Hydroxyhexanoyl-[acp] <-> H+ + NADPH + 3-Oxohexanoyl-[acp]  (cytosol)
   Genes: contig_201_pilon_pilon_773542_772019 or contig_201_pilon_pilon_736558_737271
   KEGG R04953; MetaNetX MNXR94952

7. Dodecanoyl-[acyl-carrier protein]:malonyl-CoA C-acyltransferase(decarboxylating, oxoacyl- and enoyl-reducing) (rxn05324_c0), EC 1.3.1.9
   H+ + NADH + (2E)-Dodecenoyl-[acp] -> NAD + Dodecanoyl-ACP  (cytosol)
   Genes: contig_201_pilon_pilon_773542_772019 or contig_201_pilon_pilon_734694_735593
   KEGG R04724; MetaNetX MNXR109080

8. dodecanoyl-[acyl-carrier-protein]:malonyl-[acyl-carrier-protein] C-acyltransferase (decarboxylating) (rxn05345_c0), EC 2.3.1.179, 2.3.1.41
   H+ + Dodecanoyl-ACP + Malonyl-acyl-carrierprotein- -> CO2 + 3-oxotetradecanoyl-acp + ACP  (cytosol)
   Genes: contig_201_pilon_pilon_773542_772019 or contig_201_pilon_pilon_737302_738534 or contig_201_pilon_pilon_733702_734673
   KEGG R04726; MetaNetX MNXR109082

9. (3R)-3-Hydroxytetradecanoyl-[acyl-carrier-protein]:NADP+ oxidoreductase (rxn05342_c0), EC 2.3.1.86
   NADP + HMA <-> H+ + NADPH + 3-oxotetradecanoyl-acp  (cytosol)
   Genes: contig_201_pilon_pilon_773542_772019 or contig_201_pilon_pilon_736558_737271
   KEGG R04566; MetaNetX MNXR94944

10. Dodecanoyl-[acyl-carrier-protein] hydrolase (rxn06556_c0), EC 3.1.2.21
   H2O + Dodecanoyl-ACP -> H+ + ACP + ddca  (cytosol)
   Genes: contig_422_pilon_pilon_206083_208284
   KEGG R04014; MetaNetX MNXR108591

11. (3R)-3-Hydroxybutanoyl-[acyl-carrier-protein] hydro-lyase (rxn05330_c0), EC 2.3.1.86
   D-3-Hydroxyhexanoyl-[acp] <-> H2O + (2E)-Hexenoyl-[acp]  (cytosol)
   Genes: contig_201_pilon_pilon_773542_772019
   KEGG R04954; MetaNetX MNXR94887

12. Hexanoyl-[acyl-carrier protein]:malonyl-CoA C-acyltransferase(decarboxylating, oxoacyl- and enoyl-reducing) (rxn05326_c0), EC 1.3.1.9
   H+ + NADH + (2E)-Hexenoyl-[acp] -> NAD + Hexanoyl-ACP  (cytosol)
   Genes: contig_201_pilon_pilon_773542_772019 or contig_201_pilon_pilon_734694_735593
   KEGG R04955; MetaNetX MNXR109246

13. hexanoyl-[acyl-carrier protein]:malonyl-[acyl-carrier-protein] C-acyltransferase (decarboxylating) (rxn05350_c0), EC 2.3.1.179, 2.3.1.41
   H+ + Hexanoyl-ACP + Malonyl-acyl-carrierprotein- -> CO2 + 3-oxooctanoyl-acp + ACP  (cytosol)
   Genes: contig_201_pilon_pilon_773542_772019 or contig_201_pilon_pilon_737302_738534 or contig_201_pilon_pilon_733702_734673
   KEGG R04957; MetaNetX MNXR109248

14. (3R)-3-Hydroxyoctanoyl-[acyl-carrier-protein]:NADP+ oxidoreductase (rxn05341_c0), EC 2.3.1.86
   NADP + (R)-3-Hydroxyoctanoyl-[acyl-carrier protein] <-> H+ + NADPH + 3-oxooctanoyl-acp  (cytosol)
   Genes: contig_201_pilon_pilon_773542_772019 or contig_201_pilon_pilon_736558_737271
   KEGG R04536; MetaNetX MNXR94953

15. Hexanoyl-[acyl-carrier protein]:oxoacyl- and enoyl-reducing and thioester-hydrolysing) (rxn05357_c0), EC 2.3.1.86, 2.3.1.85
   H+ + NADPH + (2E)-Hexenoyl-[acp] -> NADP + Hexanoyl-ACP  (cytosol)
   Genes: contig_201_pilon_pilon_773542_772019
   KEGG R04956; MetaNetX MNXR109247

16. (3R)-3-Hydroxypalmitoyl-[acyl-carrier-protein] hydro-lyase (rxn05332_c0), EC 2.3.1.86
   R-3-hydroxypalmitoyl-acyl-carrierprotein- <-> H2O + (2E)-Hexadecenoyl-[acp]  (cytosol)
   Genes: contig_201_pilon_pilon_773542_772019
   KEGG R04544; MetaNetX MNXR94881

17. Hexadecanoyl-[acyl-carrier protein]:malonyl-CoA C-acyltransferase(decarboxylating, oxoacyl- and enoyl-reducing) (rxn05328_c0), EC 1.3.1.9
   H+ + NADH + (2E)-Hexadecenoyl-[acp] -> NAD + hexadecanoyl-acp  (cytosol)
   Genes: contig_201_pilon_pilon_773542_772019 or contig_201_pilon_pilon_734694_735593
   KEGG R04969; MetaNetX MNXR109258

18. Hexadecanoyl-[acyl-carrier protein:malonyl-CoA C-acyltransferase(decarboxylating, oxoacyl- and enoyl-reducing and thioester-hydrolysing) (rxn05354_c0), EC 2.3.1.86, 2.3.1.85
   H+ + NADPH + (2E)-Hexadecenoyl-[acp] -> NADP + hexadecanoyl-acp  (cytosol)
   Genes: contig_201_pilon_pilon_773542_772019
   KEGG R04970; MetaNetX MNXR109259

19. trans hexadecenoyl-[acp] reductase (rxn08392_c0), EC 1.3.1.9
   H+ + NADH + (2E)-Hexadecenoyl-[acp] -> NAD + Palmitoyl-ACP  (cytosol)
   Genes: contig_201_pilon_pilon_734694_735593

20. (3R)-3-Hydroxybutanoyl-[acyl-carrier-protein] hydro-lyase (rxn05334_c0), EC 2.3.1.86
   (R)-3-Hydroxyoctanoyl-[acyl-carrier protein] -> H2O + (2E)-Octenoyl-[acp]  (cytosol)
   Genes: contig_201_pilon_pilon_773542_772019
   KEGG R04537; MetaNetX MNXR94888

21. Octanoyl-[acyl-carrier protein]:malonyl-CoA C-acyltransferase(decarboxylating, oxoacyl- and enoyl-reducing) (rxn05325_c0), EC 1.3.1.9
   H+ + NADH + (2E)-Octenoyl-[acp] -> NAD + Octanoyl-ACP  (cytosol)
   Genes: contig_201_pilon_pilon_773542_772019 or contig_201_pilon_pilon_734694_735593
   KEGG R04958; MetaNetX MNXR109249

22. Octanoyl-[acyl-carrier protein]:malonyl-[acyl-carrier-protein] C-acyltransferase (decarboxylating) (rxn05343_c0), EC 2.3.1.179, 2.3.1.41
   H+ + Octanoyl-ACP + Malonyl-acyl-carrierprotein- -> CO2 + 3-oxodecanoyl-acp + ACP  (cytosol)
   Genes: contig_201_pilon_pilon_773542_772019 or contig_201_pilon_pilon_737302_738534 or contig_201_pilon_pilon_733702_734673
   KEGG R04960; MetaNetX MNXR109251

23. (3R)-3-Hydroxydecanoyl-[acyl-carrier-protein]:NADP+ oxidoreductase (rxn05338_c0), EC 2.3.1.86
   H+ + NADPH + 3-oxodecanoyl-acp -> NADP + (R)-3-Hydroxydecanoyl-[acyl-carrier protein]  (cytosol)
   Genes: contig_201_pilon_pilon_773542_772019 or contig_201_pilon_pilon_736558_737271
   KEGG R04534; MetaNetX MNXR94941

24. (3R)-3-Hydroxybutanoyl-[acyl-carrier-protein] hydro-lyase (rxn05333_c0), EC 2.3.1.86
   (R)-3-Hydroxydecanoyl-[acyl-carrier protein] <-> H2O + (2E)-Decenoyl-[acp]  (cytosol)
   Genes: contig_201_pilon_pilon_773542_772019
   KEGG R04535; MetaNetX MNXR94876

25. Decanoyl-[acyl-carrier protein]:malonyl-CoA C-acyltransferase(decarboxylating, oxoacyl- and enoyl-reducing) (rxn05327_c0), EC 1.3.1.9
   H+ + NADH + (2E)-Decenoyl-[acp] -> NAD + Decanoyl-ACP  (cytosol)
   Genes: contig_201_pilon_pilon_773542_772019 or contig_201_pilon_pilon_734694_735593
   KEGG R04961; MetaNetX MNXR109252

26. Decanoyl-[acyl-carrier protein]:malonyl-[acyl-carrier-protein] C-acyltransferase (decarboxylating) (rxn05348_c0), EC 2.3.1.179, 2.3.1.41
   H+ + Decanoyl-ACP + Malonyl-acyl-carrierprotein- -> CO2 + 3-oxododecanoyl-acp + ACP  (cytosol)
   Genes: contig_201_pilon_pilon_773542_772019 or contig_201_pilon_pilon_737302_738534 or contig_201_pilon_pilon_733702_734673
   KEGG R04963; MetaNetX MNXR109254

27. (3R)-3-Hydroxydodecanoyl-[acyl-carrier-protein]:NADP+ oxidoreductase (rxn05340_c0), EC 2.3.1.86
   NADP + D-3-Hydroxydodecanoyl-[acp] <-> H+ + NADPH + 3-oxododecanoyl-acp  (cytosol)
   Genes: contig_201_pilon_pilon_773542_772019 or contig_201_pilon_pilon_736558_737271
   KEGG R04964; MetaNetX MNXR94942

28. fatty-acyl-ACP hydrolase (rxn08433_c0), EC 3.1.2.14
   H2O + Decanoyl-ACP -> H+ + ACP + Decanoate  (cytosol)
   KEGG R08158; MetaNetX MNXR111735

29. Decanoyl-[acyl-carrier protein]:malonyl-CoA C-acyltransferase(decarboxylating, oxoacyl- and enoyl-reducing and thioester-hydrolysing) (rxn05356_c0), EC 2.3.1.86, 2.3.1.85
   H+ + NADPH + (2E)-Decenoyl-[acp] -> NADP + Decanoyl-ACP  (cytosol)
   Genes: contig_201_pilon_pilon_773542_772019
   KEGG R04962; MetaNetX MNXR109253

30. fatty-acyl-ACP hydrolase (rxn08438_c0), EC 3.1.2.14
   H2O + Octanoyl-ACP -> H+ + ACP + octanoate  (cytosol)
   KEGG R08157; MetaNetX MNXR111734

31. Octanoyl-[acyl-carrier protein]:malonyl-CoA C-acyltransferase(decarboxylating, oxoacyl- and enoyl-reducing and thioester-hydrolysing) (rxn05352_c0), EC 2.3.1.86, 2.3.1.85
   H+ + NADPH + (2E)-Octenoyl-[acp] -> NADP + Octanoyl-ACP  (cytosol)
   Genes: contig_201_pilon_pilon_773542_772019
   KEGG R04959; MetaNetX MNXR109250

32. (3R)-3-Hydroxypalmitoyl-[acyl-carrier-protein] hydro-lyase (rxn05335_c0), EC 2.3.1.86
   HMA <-> H2O + (2E)-Tetradecenoyl-[acp]  (cytosol)
   Genes: contig_201_pilon_pilon_773542_772019
   KEGG R04568; MetaNetX MNXR94879

33. Tetradecanoyl-[acyl-carrier protein]:malonyl-CoA C-acyltransferase(decarboxylating, oxoacyl- and enoyl-reducing) (rxn05323_c0), EC 1.3.1.9
   H+ + NADH + (2E)-Tetradecenoyl-[acp] -> NAD + Myristoyl-ACP  (cytosol)
   Genes: contig_201_pilon_pilon_773542_772019 or contig_201_pilon_pilon_734694_735593
   KEGG R04966; MetaNetX MNXR109255

34. Tetradecanoyl-[acyl-carrier protein]:malonyl-[acyl-carrier-protein] C-acyltransferase (decarboxylating) (rxn05344_c0), EC 2.3.1.179, 2.3.1.41
   H+ + Myristoyl-ACP + Malonyl-acyl-carrierprotein- -> CO2 + 3-oxohexadecanoyl-acp + ACP  (cytosol)
   Genes: contig_201_pilon_pilon_773542_772019 or contig_201_pilon_pilon_737302_738534 or contig_201_pilon_pilon_733702_734673
   KEGG R04968; MetaNetX MNXR109257

35. (3R)-3-Hydroxypalmitoyl-[acyl-carrier-protein]:NADP+ oxidoreductase (rxn05336_c0), EC 2.3.1.86
   NADP + R-3-hydroxypalmitoyl-acyl-carrierprotein- <-> H+ + NADPH + 3-oxohexadecanoyl-acp  (cytosol)
   Genes: contig_201_pilon_pilon_773542_772019 or contig_201_pilon_pilon_736558_737271
   KEGG R04543; MetaNetX MNXR94946

36. fatty-acyl-ACP hydrolase (rxn08434_c0), EC 3.1.2.14
   H2O + Myristoyl-ACP -> H+ + ACP + Myristic acid  (cytosol)
   KEGG R08159; MetaNetX MNXR111736

37. Tetradecanoyl-[acyl-carrier protein]:malonyl-CoA C-acyltransferase(decarboxylating, oxoacyl- and enoyl-reducing and thioester-hydrolysing) (rxn05351_c0), EC 2.3.1.86, 2.3.1.85
   H+ + NADPH + (2E)-Tetradecenoyl-[acp] -> NADP + Myristoyl-ACP  (cytosol)
   Genes: contig_201_pilon_pilon_773542_772019
   KEGG R04967; MetaNetX MNXR109256

38. (3R)-3-Hydroxybutanoyl-[acyl-carrier protein]:NADP+ oxidoreductase (rxn05339_c0), EC 2.3.1.86
   NADP + (R)-3-Hydroxybutanoyl-[acyl-carrier protein] <-> H+ + NADPH + Acetoacetyl-ACP  (cytosol)
   Genes: contig_201_pilon_pilon_773542_772019 or contig_201_pilon_pilon_736558_737271
   KEGG R04533; MetaNetX MNXR94951

39. Acyl-[acyl-carrier-protein]:malonyl-[acyl-carrier-protein] C-acyltransferase (decarboxylating) (rxn05347_c0), EC 2.3.1.179, 2.3.1.41
   H+ + Malonyl-acyl-carrierprotein- + Acetyl-ACP -> CO2 + Acetoacetyl-ACP + ACP  (cytosol)
   Genes: contig_201_pilon_pilon_773542_772019 or contig_201_pilon_pilon_737302_738534 or contig_201_pilon_pilon_733702_734673
   KEGG R04355; MetaNetX MNXR100912

40. Dodecanoyl-[acyl-carrier protein]: malonyl-CoA C-acyltransferase(decarboxylating, oxoacyl- and enoyl-reducing and thioester-hydrolysing) (rxn05355_c0), EC 2.3.1.86, 2.3.1.85
   H+ + NADPH + (2E)-Dodecenoyl-[acp] -> NADP + Dodecanoyl-ACP  (cytosol)
   Genes: contig_201_pilon_pilon_773542_772019
   KEGG R04725; MetaNetX MNXR109081

41. acyl-[acyl-carrier-protein]:NAD+ oxidoreductase (rxn05994_c0), EC 1.3.1.9
   H+ + NADH + trans-2,3-Dehydroacyl-[acyl-carrier protein] -> NAD + Acyl-[acyl-carrier protein]  (cytosol)
   Genes: contig_201_pilon_pilon_734694_735593
   KEGG R01403; MetaNetX MNXR106970

42. rxn07579 (rxn07579_c0), EC 1.3.1.9
   H+ + NADH + (2E)-Octadecenoyl-[acp] -> NAD + Stearoyl-[acyl-carrier protein]  (cytosol)
   Genes: contig_201_pilon_pilon_734694_735593
   KEGG R07765; MetaNetX MNXR111353

43. RXN-9548 (rxn34724_c0), EC 3.1.2.14
   H2O + Stearoyl-[acyl-carrier protein] -> H+ + ACP + ocdca  (cytosol)

44. 3-oxoacyl-[acyl-carrier-protein] reductase (n-C12:1) (rxn07987_c0), EC 1.1.1.100
   H+ + NADPH + 3-oxo-cis-dodec-5-enoyl-[acyl-carrier protein] <-> NADP + (R)-3-hydroxy-cis-dodec-5-enoyl-[acyl-carrier protein]  (cytosol)
   Genes: contig_201_pilon_pilon_736558_737271

45. 3-oxoacyl-[acyl-carrier-protein] reductase (n-C14:1) (rxn07989_c0), EC 1.1.1.100
   H+ + NADPH + 3-oxo-cis-myristol-7-eoyl-[acyl-carrier protein] <-> NADP + (R)-3-hydroxy-cis-myristol-7-eoyl-[acyl-carrier protein]  (cytosol)
   Genes: contig_201_pilon_pilon_736558_737271

46. 3-oxoacyl-[acyl-carrier-protein] reductase (n-C16:1) (rxn07991_c0), EC 1.1.1.100
   H+ + NADPH + 3-oxo-cis-palm-9-eoyl-[acyl-carrier protein] <-> NADP + (R)-3-hydroxy-cis-palm-9-eoyl-[acyl-carrier protein]  (cytosol)
   Genes: contig_201_pilon_pilon_736558_737271

47. 3-oxoacyl-[acyl-carrier-protein] reductase (n-C18:0) (rxn07992_c0), EC 1.1.1.100
   H+ + NADPH + 3-Oxooctadecanoyl-[acyl-carrier protein] <-> NADP + R-3-Hydroxyoctadecanoyl-acyl-carrierprotein-  (cytosol)
   Genes: contig_201_pilon_pilon_736558_737271

48. 3-oxoacyl-[acyl-carrier-protein] reductase (n-C18:1) (rxn07993_c0), EC 1.1.1.100
   H+ + NADPH + 3-oxo-cis-vacc-11-enoyl-[acyl-carrier protein] <-> NADP + (R)-3-hydroxy-cis-vacc-11-enoyl-[acyl-carrier protein]  (cytosol)
   Genes: contig_201_pilon_pilon_736558_737271

49. enoyl-[acyl-carrier-protein] reductase (NADH) (n-C12:1) (rxn08386_c0), EC 1.3.1.9
   H+ + NADH + trans-3-cis-5-dodecenoyl-[acyl-carrier protein] <-> NAD + cis-dodec-5-enoyl-[acyl-carrier protein]  (cytosol)
   Genes: contig_201_pilon_pilon_734694_735593

50. enoyl-[acyl-carrier-protein] reductase (NADH) (n-C14:1) (rxn08390_c0), EC 1.3.1.9
   H+ + NADH + trans-3-cis-7-myristoleoyl-[acyl-carrier protein] <-> NAD + Tetradecenoyl-ACP  (cytosol)
   Genes: contig_201_pilon_pilon_734694_735593

51. enoyl-[acyl-carrier-protein] reductase (NADH) (n-C16:1) (rxn08394_c0), EC 1.3.1.9
   H+ + NADH + trans-3-cis-9-palmitoleoyl-[acyl-carrier protein] <-> NAD + Hexadecenoyl-ACP  (cytosol)
   Genes: contig_201_pilon_pilon_734694_735593

52. enoyl-[acyl-carrier-protein] reductase (NADH) (n-C18:1) (rxn08398_c0), EC 1.3.1.9
   H+ + NADH + trans-3-cis-11-vacceoyl-[acyl-carrier protein] <-> NAD + Octadecenoyl-ACP  (cytosol)
   Genes: contig_201_pilon_pilon_734694_735593

53. fatty-acyl-ACP hydrolase (rxn09456_c0), EC 3.1.2.14
   H2O + Octadecanoyl-ACP -> H+ + ACP + ocdca  (cytosol)